beta-Alanine metabolism in Lactiplantibacillus plantarum
Subsystem of Lactobacillus plantarum strain NRCC1 (Tjmoutinho/Lactobacillus), a genome-scale metabolic model of Lactiplantibacillus plantarum. It holds 4 reactions and 4 genes.
The model file names no subsystems; reactions are grouped by the subsystem or pathway that their identifiers have in BiGG, VMH, KEGG or MetaCyc, so a group may be only a fragment of its pathway.

1. N-Acetyl-beta-alanine amidohydrolase (rxn00658_c), EC 3.5.1.21
   H2O + N-Acetyl-beta-alanine <-> Acetate + beta-Alanine  (cytosol)
   Genes: 1590_._263_._peg_._483

2. 3-aminopropanal:NAD+ oxidoreductase (rxn00653_c), EC 1.2.1.-, 1.2.1.19, 1.2.1.3
   NADH + 2 H+ + beta-Alanine <-> H2O + NAD + 3-Aminopropanal  (cytosol)
   Genes: 1590_._263_._peg_._39

3. beta-alanyl-CoA ammonia-lyase (acryloyl-CoA-forming) (rxn02182_c), EC 4.3.1.6
   beta-Alanyl-CoA <-> NH3 + Acrylyl-CoA  (cytosol)
   Genes: 1590_._263_._peg_._629

4. L-aspartate 1-carboxy-lyase (beta-alanine-forming) (rxn00346_c), EC 4.1.1.11, 4.1.1.15
   L-Aspartate + H+ -> CO2 + beta-Alanine  (cytosol)
   Genes: 1590_._263_._peg_._2790